iB21_1397 (pascalaldo/bigg_models_data): Lysine metabolism
Organism: an organism or community that the file does not name
3 reactions and 3 genes.
The model file names no subsystems; reactions are grouped by the subsystem or pathway that their identifiers have in BiGG, VMH, KEGG or MetaCyc, so a group may be only a fragment of its pathway.

- 2 H2O + NAD+ + Piperideine -> 5-Aminopentanoate + H+ + NADH in the cytosol. Piperideine dehydrogenase (EC 1.5.1), encoded by B21_02941.
- H2O + NAD+ + 5-Oxopentanoate <-> Glutarate + 2 H+ + NADH in the cytosol. glutarate-semialdehyde:NAD+ oxidoreductase (EC 1.2.1.20), encoded by B21_02481.
- ATP + CoA + Glutarate -> ADP + Glutaryl-CoA + Phosphate in the cytosol. glutaryl-CoA synthetase (EC 6.2.1.6), encoded by B21_00677.

Genes: B21_02941, B21_02481, B21_00677